# Metabolic pathways - Oryza brachyantha (malo sina) (part 7 of 13)
KEGG pathway obr01100
Organism: Oryza brachyantha (malo sina) (Eukaryotes > Plants > Monocots > Grass family)
Genes are placed on KEGG's reference pathway by orthology. The organism may not use every step.

## Purine degradation, xanthine => urea (module M00546, partly present)
6) Allantoate <=> Urea. Reaction R02422. No gene is listed for this step.

## Ornithine-ammonia cycle (module M00978, partly present)
1) Ammonia <=> L-Glutamine. ATP + L-Glutamate + Ammonia <=> ADP + Orthophosphate + L-Glutamine (R00253, EC 6.3.1.2). Catalysed by glutamine synthetase: 102705889, 102713713, 102714002, 102717985.
2) L-Glutamine <=> Carbamoyl phosphate. 2 ATP + L-Glutamine + HCO3- + H2O <=> 2 ADP + Orthophosphate + L-Glutamate + Carbamoyl phosphate (R00575, EC 6.3.5.5). Catalysed by carbamoyl-phosphate synthase large subunit: 102707828; carbamoyl-phosphate synthase small subunit: 102713877.
3) Carbamoyl phosphate <=> L-Citrulline. Reaction R01398 (102703845), as in step 1 of module M00844.
4) L-Citrulline <=> N-(L-Arginino)succinate. Reaction R01954 (102715907), as in step 2 of module M00844.
5) N-(L-Arginino)succinate <=> L-Arginine. Reaction R01086 (102721529), as in step 3 of module M00844.
6) L-Arginine <=> CO2 + Ammonia. Reaction R13308. No gene is listed for this step.

## Ascorbate biosynthesis, animals, glucose-1P => ascorbate (module M00129, partly present)
1) D-Glucose 1-phosphate <=> UDP-glucose. Reaction R00289 (102702411, 102708027, 102704348, 102717713), as in step 1 of module M00854.
2) UDP-glucose <=> UDP-glucuronate. Reaction R00286 (102703473, 102707448, 102707729, 102708867, 102723033), as in step 1 of module M00997.
3) UDP-glucuronate <=> beta-D-Glucuronoside. Reaction R01383. No gene is listed for this step.
4) beta-D-Glucuronoside <=> D-Glucuronate. Reaction R01478. No gene is listed for this step.
5) D-Glucuronate <=> L-Gulonate. L-Gulonate + NADP+ <=> D-Glucuronate + NADPH + H+ (R01481, EC 1.1.1.2). Catalysed by alcohol dehydrogenase (NADP+): 102708756, 102709039, 102709607, 102710982, 102722494.
6) L-Gulonate <=> L-Gulono-1,4-lactone. Reaction R02933. No gene is listed for this step.
7) L-Gulono-1,4-lactone => Ascorbate. L-Gulono-1,4-lactone + Oxygen <=> L-xylo-Hexulonolactone + Hydrogen peroxide (R03184, EC 1.1.3.8). Catalysed by L-gulonolactone oxidase: 102704284, 102714071, 102715368, 102717331, 102718199. Then: Ascorbate <=> L-xylo-Hexulonolactone (R00647). Non-enzymatic. Alternatively: L-Gulono-1,4-lactone + Oxygen <=> Ascorbate + Hydrogen peroxide (R10053, EC 1.1.3.8). Catalysed by L-gulonolactone oxidase: 102704284, 102714071, 102715368, 102717331, 102718199.

## Pantothenate biosynthesis, valine/L-aspartate => pantothenate (module M00119, partly present)
1) L-Valine <=> 3-Methyl-2-oxobutanoic acid. Reaction R01214 (102706925, 102707583, 102711686, 102712203), as in step 5 of module M00019.
2) 3-Methyl-2-oxobutanoic acid <=> 2-Dehydropantoate. 5,10-Methylenetetrahydrofolate + 3-Methyl-2-oxobutanoic acid + H2O <=> Tetrahydrofolate + 2-Dehydropantoate (R01226, EC 2.1.2.11). Catalysed by 3-methyl-2-oxobutanoate hydroxymethyltransferase: 102719541, 102719822.
3) 2-Dehydropantoate <=> (R)-Pantoate. Reaction R02472. No gene is listed for this step.
4) New starting compound: L-Aspartate <=> beta-Alanine. L-Aspartate <=> beta-Alanine + CO2 (R00489, EC 4.1.1.15). Catalysed by glutamate decarboxylase: 102699495, 102700613, 102707421, 102717970, 102718810.
5) (R)-Pantoate + beta-Alanine <=> Pantothenate. ATP + (R)-Pantoate + beta-Alanine <=> AMP + Diphosphate + Pantothenate (R02473, EC 6.3.2.1). Catalysed by pantoate--beta-alanine ligase: 102716668.

## beta-Oxidation, peroxisome, VLCFA (module M00861, partly present)
1) (6Z,9Z,12Z,15Z,18Z,21Z)-Tetracosahexaenoyl-CoA => (2E,6Z,9Z,12Z,15Z,18Z,21Z)-Tetracosaheptaenoyl-CoA. (6Z,9Z,12Z,15Z,18Z,21Z)-Tetracosahexaenoyl-CoA + Oxygen <=> (2E,6Z,9Z,12Z,15Z,18Z,21Z)-Tetracosaheptaenoyl-CoA + Hydrogen peroxide (R07934, EC 1.3.3.6). Catalysed by acyl-CoA oxidase: 102699828, 102714382, 102718841, 102722216, 102722433.
2) (2E,6Z,9Z,12Z,15Z,18Z,21Z)-Tetracosaheptaenoyl-CoA => (3R,6Z,9Z,12Z,15Z,18Z,21Z)-3-Hydroxytetracosahexaenoyl-CoA. Reaction R07935. No gene is listed for this step.
3) (3R,6Z,9Z,12Z,15Z,18Z,21Z)-3-Hydroxytetracosahexaenoyl-CoA => (6Z,9Z,12Z,15Z,18Z,21Z)-3-Oxotetracosahexaenoyl-CoA. Reaction R07936. No gene is listed for this step.
4) (6Z,9Z,12Z,15Z,18Z,21Z)-3-Oxotetracosahexaenoyl-CoA => (4Z,7Z,10Z,13Z,16Z,19Z)-Docosahexaenoyl-CoA. (4Z,7Z,10Z,13Z,16Z,19Z)-Docosahexaenoyl-CoA + Acetyl-CoA <=> CoA + (6Z,9Z,12Z,15Z,18Z,21Z)-3-Oxotetracosahexaenoyl-CoA (R07937, EC 2.3.1.16). Catalysed by acetyl-CoA acyltransferase 1: 102707435, 102720408.
5) New starting compound: (6Z,9Z,12Z,15Z,18Z)-Tetracosapentaenoyl-CoA => (2E,6Z,9Z,12Z,15Z,18Z)-Tetracosahexaenoyl-CoA. (6Z,9Z,12Z,15Z,18Z)-Tetracosapentaenoyl-CoA + Oxygen <=> (2E,6Z,9Z,12Z,15Z,18Z)-Tetracosahexaenoyl-CoA + Hydrogen peroxide (R07950, EC 1.3.3.6). Catalysed by acyl-CoA oxidase: 102699828, 102714382, 102718841, 102722216, 102722433.
6) (2E,6Z,9Z,12Z,15Z,18Z)-Tetracosahexaenoyl-CoA => (3R,6Z,9Z,12Z,15Z,18Z)-3-Hydroxytetracosapentaenoyl-CoA. Reaction R07951. No gene is listed for this step.
7) (3R,6Z,9Z,12Z,15Z,18Z)-3-Hydroxytetracosapentaenoyl-CoA => (6Z,9Z,12Z,15Z,18Z)-3-Oxotetracosapentaenoyl-CoA. Reaction R07952. No gene is listed for this step.
8) (6Z,9Z,12Z,15Z,18Z)-3-Oxotetracosapentaenoyl-CoA => (4Z,7Z,10Z,13Z,16Z)-Docosapentaenoyl-CoA. (4Z,7Z,10Z,13Z,16Z)-Docosapentaenoyl-CoA + Acetyl-CoA <=> CoA + (6Z,9Z,12Z,15Z,18Z)-3-Oxotetracosapentaenoyl-CoA (R07953, EC 2.3.1.16). Catalysed by acetyl-CoA acyltransferase 1: 102707435, 102720408.

## Pantothenate biosynthesis, 2-oxoisovalerate/spermine => pantothenate (module M00913, partly present)
1) 3-Methyl-2-oxobutanoic acid <=> 2-Dehydropantoate. Reaction R01226 (102719541, 102719822), as in step 2 of module M00119.
2) 2-Dehydropantoate <=> (R)-Pantoate. Reaction R02472. No gene is listed for this step.
3) New starting compound: Spermine <=> 3-Aminopropanal. Spermine + Oxygen + H2O <=> Spermidine + 3-Aminopropanal + Hydrogen peroxide (R09076, EC 1.5.3.16, 1.5.3.17). Catalysed by spermine oxidase: 102707819; polyamine oxidase: 102722471, 102722749; polyamine oxidase: 102710582, 102711526, 102711798.
4) 3-Aminopropanal <=> beta-Alanine. 3-Aminopropanal + NAD+ + H2O <=> beta-Alanine + NADH + H+ (R00904, EC 1.2.1.3). Catalysed by aldehyde dehydrogenase (NAD+): 102704156, 102706376, 102709054, 102711774, 102712051, 102712119, 102718507; aldehyde dehydrogenase family 7 member A1: 102721194.
5) (R)-Pantoate + beta-Alanine <=> Pantothenate. Reaction R02473 (102716668), as in step 5 of module M00119.

## Phenylalanine biosynthesis, chorismate => phenylpyruvate => phenylalanine (module M00024, partly present)
1) Chorismate <=> Prephenate. Reaction R01715 (102707073, 102714259, 102716647, 102721295), as in step 1 of module M00910.
2) Prephenate <=> Phenylpyruvate. Prephenate <=> Phenylpyruvate + H2O + CO2 (R01373, EC 4.2.1.51, 4.2.1.91). Catalysed by arogenate/prephenate dehydratase: 102702828, 102710319, 102714675, 102720319, 102720918, 102721007.
3) Phenylpyruvate <=> L-Phenylalanine. L-Phenylalanine + 2-Oxoglutarate <=> Phenylpyruvate + L-Glutamate (R00694, EC 2.6.1.1, 2.6.1.5, 2.6.1.9). Catalysed by aspartate aminotransferase, chloroplastic: 102701516; tyrosine aminotransferase: 102710536, 102714105, 102717663, 102721243; histidinol-phosphate aminotransferase: 102715732; aspartate aminotransferase, cytoplasmic: 102702612; aspartate aminotransferase, mitochondrial: 102715862, 102716016; bifunctional aspartate aminotransferase and glutamate/aspartate-prephenate aminotransferase: 102703547.

## Methionine degradation (module M00035, partly present)
1) L-Methionine <=> S-Adenosyl-L-methionine. Reaction R00177 (102706694, 102709077, 102713783), as in step 1 of module M00034.
2) S-Adenosyl-L-methionine <=> S-Adenosyl-L-homocysteine. S-Adenosyl-L-methionine + DNA cytosine <=> S-Adenosyl-L-homocysteine + 5-Methylcytosine in DNA (R04858, EC 2.1.1.37). Catalysed by DNA (cytosine-5)-methyltransferase 1: 102700813, 102705535, 102710155, 102713176.
3) S-Adenosyl-L-homocysteine <=> L-Homocysteine. S-Adenosyl-L-homocysteine + H2O <=> Adenosine + L-Homocysteine (R00192, EC 3.13.2.1). Catalysed by adenosylhomocysteinase: 102710445.
4) L-Serine + L-Homocysteine <=> L-Cystathionine. Reaction R01290. No gene is listed for this step.

## Inositol phosphate metabolism, PI=> PIP2 => Ins(1,4,5)P3 => Ins(1,3,4,5)P4 (module M00130, partly present)
1) 1-Phosphatidyl-D-myo-inositol <=> 1-Phosphatidyl-1D-myo-inositol 4-phosphate. ATP + 1-Phosphatidyl-D-myo-inositol <=> ADP + 1-Phosphatidyl-1D-myo-inositol 4-phosphate (R03361, EC 2.7.1.67). Catalysed by phosphatidylinositol 4-kinase A: 102712902; phosphatidylinositol 4-kinase B: 102718963.
2) 1-Phosphatidyl-1D-myo-inositol 4-phosphate <=> 1-Phosphatidyl-D-myo-inositol 4,5-bisphosphate. ATP + 1-Phosphatidyl-1D-myo-inositol 4-phosphate <=> ADP + 1-Phosphatidyl-D-myo-inositol 4,5-bisphosphate (R03469, EC 2.7.1.68). Catalysed by 1-phosphatidylinositol-4-phosphate 5-kinase: 102702176, 102702793, 102703570, 102703841, 102706640, 102717174, 102719936, 102720843.
3) 1-Phosphatidyl-D-myo-inositol 4,5-bisphosphate <=> D-myo-Inositol 1,4,5-trisphosphate. 1-Phosphatidyl-D-myo-inositol 4,5-bisphosphate + H2O <=> D-myo-Inositol 1,4,5-trisphosphate + 1,2-Diacyl-sn-glycerol (R03435, EC 3.1.4.11). Catalysed by phosphatidylinositol phospholipase C, delta: 102702115, 102703305, 102706922, 102707180.
4) D-myo-Inositol 1,4,5-trisphosphate <=> 1D-myo-Inositol 1,3,4,5-tetrakisphosphate. Reaction R03433. No gene is listed for this step.

## CMP-KDO biosynthesis, ribulose-5P => CMP-KDO (module M00063, partly present)
1) D-Ribulose 5-phosphate <=> D-Arabinose 5-phosphate. D-Arabinose 5-phosphate <=> D-Ribulose 5-phosphate (R01530, EC 5.3.1.13). Catalysed by arabinose-5-phosphate isomerase: 102711505.
2) D-Arabinose 5-phosphate <=> 3-Deoxy-D-manno-octulosonate 8-phosphate. 3-Deoxy-D-manno-octulosonate 8-phosphate + Orthophosphate <=> Phosphoenolpyruvate + D-Arabinose 5-phosphate + H2O (R03254, EC 2.5.1.55). Catalysed by 2-dehydro-3-deoxyphosphooctonate aldolase (KDO 8-P synthase): 102704931.
3) 3-Deoxy-D-manno-octulosonate 8-phosphate <=> 3-Deoxy-D-manno-octulosonate. Reaction R03350. No gene is listed for this step.
4) 3-Deoxy-D-manno-octulosonate <=> CMP-3-deoxy-D-manno-octulosonate. CTP + 3-Deoxy-D-manno-octulosonate <=> Diphosphate + CMP-3-deoxy-D-manno-octulosonate (R03351, EC 2.7.7.38). Catalysed by 3-deoxy-manno-octulosonate cytidylyltransferase (CMP-KDO synthetase): 102719866.

## Isoleucine biosynthesis, pyruvate => 2-oxobutanoate (module M00535, partly present)
1) Pyruvate <=> (R)-2-Methylmalate. Reaction R07399. No gene is listed for this step.
2) (R)-2-Methylmalate <=> 2-Methylmaleate. (R)-2-Methylmalate <=> 2-Methylmaleate + H2O (R03896, EC 4.2.1.35). Catalysed by 3-isopropylmalate/(R)-2-methylmalate dehydratase large subunit: 102714893; 3-isopropylmalate/(R)-2-methylmalate dehydratase small subunit: 102717315.
3) 2-Methylmaleate <=> D-erythro-3-Methylmalate. 2-Methylmaleate + H2O <=> D-erythro-3-Methylmalate (R03898, EC 4.2.1.35). Catalysed by 3-isopropylmalate/(R)-2-methylmalate dehydratase large subunit: 102714893; 3-isopropylmalate/(R)-2-methylmalate dehydratase small subunit: 102717315.
4) D-erythro-3-Methylmalate <=> 2-Oxobutanoate. 2-Oxobutanoate + CO2 + NADH + H+ <=> D-erythro-3-Methylmalate + NAD+ (R00994, EC 1.1.1.85). Catalysed by 3-isopropylmalate dehydrogenase: 102700224.

## Galactose degradation, Leloir pathway, galactose => alpha-D-glucose-1P (module M00632, partly present)
1) D-Galactose <=> alpha-D-Galactose (R10619, EC 5.1.3.3). Catalysed by aldose 1-epimerase: 102711675, 102712524, 102717894, 102719852, 102720591, 102722332.
2) alpha-D-Galactose <=> alpha-D-Galactose 1-phosphate. Reaction R01092. No gene is listed for this step.
3) alpha-D-Galactose 1-phosphate + UDP-glucose <=> UDP-alpha-D-galactose + D-Glucose 1-phosphate. UDP-glucose + alpha-D-Galactose 1-phosphate <=> D-Glucose 1-phosphate + UDP-alpha-D-galactose (R00955, EC 2.7.7.12). Catalysed by UDPglucose--hexose-1-phosphate uridylyltransferase: 102723069.
4) UDP-alpha-D-galactose <=> UDP-glucose. UDP-glucose <=> UDP-alpha-D-galactose (R00291, EC 5.1.3.2). Catalysed by UDP-glucose 4-epimerase: 102702564, 102707243, 102712197, 102715875.

## Keratan sulfate degradation (module M00079, partly present)
1) Keratan sulfate <=> (Gal)2 (GlcNAc)2 (S)3. Reaction R07805. No gene is listed for this step.
2) (Gal)2 (GlcNAc)2 (S)3 <=> (Gal)2 (GlcNAc)2 (S)2. Reaction R07806. No gene is listed for this step.
3) (Gal)2 (GlcNAc)2 (S)2 <=> (Gal)1 (GlcNAc)2 (S)2. G01977 + H2O <=> G13073 + D-Galactose (R07807, EC 3.2.1.23). Catalysed by beta-galactosidase: 102700340.
4) (Gal)1 (GlcNAc)2 (S)2 <=> (Gal)1 (GlcNAc)2 (S)1. Reaction R07808. No gene is listed for this step.
5) (Gal)1 (GlcNAc)2 (S)1 <=> (Gal)1 (GlcNAc)1 (S)1. G13074 + H2O <=> G01391 + N-Acetyl-D-glucosamine (R07809, EC 3.2.1.52). Catalysed by hexosaminidase: 102703737, 102705363, 102715307, 102718087.
* Alternative to steps 4-5: (Gal)1 (GlcNAc)2 (S)2 <=> (Gal)1 (GlcNAc)1 (S)1. G13073 + H2O <=> G01391 + N-Acetyl-D-glucosamine 6-sulfate (R07810, EC 3.2.1.52). Catalysed by hexosaminidase: 102703737, 102705363, 102715307, 102718087.

## Betaine degradation, bacteria, betaine => pyruvate (module M00975, partly present)
1) Betaine <=> N,N-Dimethylglycine. Reaction R13016. No gene is listed for this step.
2) N,N-Dimethylglycine <=> Sarcosine. Reaction R01564 or R01565 or R13028. No gene is listed for this step.
3) Sarcosine <=> Glycine. Sarcosine + H2O + Oxygen <=> Glycine + Formaldehyde + Hydrogen peroxide (R00610, EC 1.5.3.1). Catalysed by sarcosine oxidase / L-pipecolate oxidase: 102701130, 102711292, 121056006.
4) Glycine <=> L-Serine. Reaction R00945 (102701269, 102705780, 102706057, 102708325, 102710738), as in step 6 of module M00532.
5) L-Serine <=> Pyruvate. L-Serine <=> Pyruvate + Ammonia (R00220, EC 4.3.1.19). Catalysed by threonine dehydratase: 102713809.

## GPI-anchor remodeling (module M00983, partly present)
1) C22970 <=> C22971. C22970 + H2O <=> C22971 + Hexadecanoic acid (R13398, EC 3.-.-.-). Catalysed by GPI inositol-deacylase: 102716063.
2) C22971 <=> C22963. C22971 + H2O <=> C22963 + Ethanolamine phosphate (R13399, EC 3.1.-.-). Catalysed by ethanolamine phosphate phosphodiesterase: 102702017, 102708512.
3) C22963 <=> C22964. C22963 + H2O <=> C22964 + Unsaturated fatty acid (R13394, EC 3.1.1.-). Catalysed by post-GPI attachment to proteins factor 3: 102707245, 102717954.
4) C22964 <=> C22965. Reaction R13396. No gene is listed for this step.

## Phosphatidylcholine (PC) biosynthesis, choline => PC (module M00090, partly present)
1) Choline <=> Choline phosphate. ATP + Choline <=> ADP + Choline phosphate (R01021, EC 2.7.1.32). Catalysed by choline/ethanolamine kinase: 102713685, 102717934, 102721928.
2) Choline phosphate <=> CDP-choline. CTP + Choline phosphate <=> Diphosphate + CDP-choline (R01890, EC 2.7.7.15). Catalysed by choline-phosphate cytidylyltransferase: 102701025, 102720680, 102721469.
3) CDP-choline <=> Phosphatidylcholine. Reaction R01321. No gene is listed for this step.

## Phosphatidylethanolamine (PE) biosynthesis, PA => PS => PE (module M00093, partly present)
1) Phosphatidate <=> CDP-diacylglycerol. CTP + Phosphatidate <=> Diphosphate + CDP-diacylglycerol (R01799, EC 2.7.7.41). Catalysed by phosphatidate cytidylyltransferase: 102700661, 102708024, 102717769.
2) CDP-diacylglycerol <=> Phosphatidylserine. Reaction R01800. No gene is listed for this step.
3) Phosphatidylserine <=> Phosphatidylethanolamine. Phosphatidylserine <=> Phosphatidylethanolamine + CO2 (R02055, EC 4.1.1.65). Catalysed by phosphatidylserine decarboxylase: 102716188, 102723026.

## Glycogen degradation, glycogen => glucose-6P (module M00855, partly present)
1) Starch <=> D-Glucose 1-phosphate. Starch + Orthophosphate <=> Amylose + D-Glucose 1-phosphate (R02111, EC 2.4.1.1). Catalysed by glycogen phosphorylase: 102714871, 102719758; 4-alpha-glucanotransferase: 102720896, 102722230.
2) D-Glucose 1-phosphate <=> D-Glucose 6-phosphate (R08639, EC 5.4.2.2). Catalysed by phosphoglucomutase: 102706040, 102713531.

## Flavanone biosynthesis, p-coumaroyl-CoA => liquiritigenin (module M00940, partly present)
1) p-Coumaroyl-CoA <=> Isoliquiritigenin. p-Coumaroyl-CoA + 3 Malonyl-CoA + NADPH + H+ <=> Isoliquiritigenin + 4 CoA + 3 CO2 + NADP+ + H2O (R06568, EC 2.3.1.170). Catalysed by chalcone synthase: 102700750, 102701691.
2) Isoliquiritigenin <=> Liquiritigenin (R06556, EC 5.5.1.6). Catalysed by chalcone isomerase: 102704469, 102709632, 102722986.

## Further reactions
* trans-Hex-2-enoyl-CoA <=> Hexanoyl-CoA. trans-Hex-2-enoyl-CoA + NADPH + H+ <=> Hexanoyl-CoA + NADP+ (R06985, EC 1.3.1.38). Catalysed by mitochondrial enoyl-[acyl-carrier protein] reductase / trans-2-enoyl-CoA reductase: 102703069.
* trans-Oct-2-enoyl-CoA <=> Octanoyl-CoA. Octanoyl-CoA + NADP+ <=> trans-Oct-2-enoyl-CoA + NADPH + H+ (R03776, EC 1.3.1.38). Catalysed by mitochondrial enoyl-[acyl-carrier protein] reductase / trans-2-enoyl-CoA reductase: 102703069.
* trans-Dec-2-enoyl-CoA <=> Decanoyl-CoA. Decanoyl-CoA + NADP+ <=> trans-Dec-2-enoyl-CoA + NADPH + H+ (R04753, EC 1.3.1.38). Catalysed by mitochondrial enoyl-[acyl-carrier protein] reductase / trans-2-enoyl-CoA reductase: 102703069.
* 2-trans-Dodecenoyl-CoA <=> Lauroyl-CoA. Lauroyl-CoA + NADP+ <=> 2-trans-Dodecenoyl-CoA + NADPH + H+ (R03856, EC 1.3.1.38). Catalysed by mitochondrial enoyl-[acyl-carrier protein] reductase / trans-2-enoyl-CoA reductase: 102703069.
* trans-Tetradec-2-enoyl-CoA <=> Tetradecanoyl-CoA. Tetradecanoyl-CoA + NADP+ <=> trans-Tetradec-2-enoyl-CoA + NADPH + H+ (R03989, EC 1.3.1.38). Catalysed by mitochondrial enoyl-[acyl-carrier protein] reductase / trans-2-enoyl-CoA reductase: 102703069.
* trans-Hexadec-2-enoyl-CoA <=> Palmitoyl-CoA. Palmitoyl-CoA + NADP+ <=> trans-Hexadec-2-enoyl-CoA + NADPH + H+ (R01278, EC 1.3.1.38). Catalysed by mitochondrial enoyl-[acyl-carrier protein] reductase / trans-2-enoyl-CoA reductase: 102703069.
* Zymosterol <=> Fecosterol. S-Adenosyl-L-methionine + Zymosterol <=> S-Adenosyl-L-homocysteine + Fecosterol (R04427, EC 2.1.1.41). Catalysed by sterol 24-C-methyltransferase: 102713236.
* Succinate semialdehyde <=> 4-Hydroxybutanoic acid. 4-Hydroxybutanoic acid + NADP+ <=> Succinate semialdehyde + H+ + NADPH (R09281, EC 1.1.1.-). Catalysed by glyoxylate/succinic semialdehyde reductase: 102709518, 102721238.
* Citrate <=> Acetyl-CoA. ATP + Citrate + CoA <=> ADP + Orthophosphate + Acetyl-CoA + Oxaloacetate (R00352, EC 2.3.3.8). Catalysed by ATP citrate (pro-S)-lyase: 102700278, 102700290, 102722714.
* 2-Oxoglutarate <=> L-Glutamate. L-Glutamate + NADP+ + H2O <=> 2-Oxoglutarate + Ammonia + NADPH + H+ (R00248, EC 1.4.1.3, 1.4.1.4). Catalysed by glutamate dehydrogenase (NAD(P)+): 102707945, 102708051, 102713712; glutamate dehydrogenase (NADP+): 102704841.
* Isopentenyl phosphate <=> Isopentenyl diphosphate. ATP + Isopentenyl phosphate <=> ADP + Isopentenyl diphosphate (R10093, EC 2.7.4.26). Catalysed by isopentenyl phosphate kinase: 102707821.
* Dodecanoyl-[acyl-carrier protein] <=> Dodecanoic acid. Dodecanoyl-[acyl-carrier protein] + H2O <=> Acyl-carrier protein + Dodecanoic acid (R04014, EC 3.1.2.14, 3.1.2.21). Catalysed by fatty acyl-ACP thioesterase B: 102700717, 102709182, 102714591.
* (+)-Pinoresinol <=> Lariciresinol. Lariciresinol + NADP+ <=> (+)-Pinoresinol + NADPH + H+ (R10225, EC 1.23.1.1). Catalysed by pinoresinol/lariciresinol reductase: 102717852, 102718130.
* Lariciresinol <=> Secoisolariciresinol. Secoisolariciresinol + NADP+ <=> Lariciresinol + NADPH + H+ (R10226, EC 1.23.1.2). Catalysed by pinoresinol/lariciresinol reductase: 102717852, 102718130.
* Xylitol <=> D-Xylulose. Xylitol + NAD+ <=> D-Xylulose + NADH + H+ (R01896, EC 1.1.1.14). Catalysed by L-iditol 2-dehydrogenase: 102721014.
* D-Xylulose <=> D-Xylulose 5-phosphate. ATP + D-Xylulose <=> ADP + D-Xylulose 5-phosphate (R01639, EC 2.7.1.17). Catalysed by xylulokinase: 102703087, 102709010.
* (GlcNAc)3 (Man)5 (Asn)1 <=> (GlcNAc)3 (Man)3 (Asn)1. G00013 + 2 H2O <=> G00014 + 2 alpha-D-Mannose (R05984, EC 3.2.1.114). Catalysed by alpha-mannosidase II: 102707404.
* (GlcNAc)3 (Man)3 (Asn)1 <=> (GlcNAc)4 (Man)3 (Asn)1. UDP-N-acetyl-D-glucosamine + G00014 <=> UDP + G00015 (R05985, EC 2.4.1.143). Catalysed by alpha-1,6-mannosyl-glycoprotein beta-1,2-N-acetylglucosaminyltransferase: 102702352.
* (GlcNAc)4 (Man)3 (Asn)1 <=> (GlcNAc)5 (Man)3 (Asn)1. UDP-N-acetyl-D-glucosamine + G00015 <=> UDP + G00019 (R05986, EC 2.4.1.144). Catalysed by beta-1,4-mannosyl-glycoprotein beta-1,4-N-acetylglucosaminyltransferase: 102700049, 102714888, 102715176, 102720384.
* Heparan sulfate <=> (GlcA)2 (GlcN)1 (GlcNAc)1 (LIdoA)1 (S)4. Heparan sulfate + H2O <=> Heparan sulfate + G13034 (R07811, EC 3.2.1.166). Catalysed by heparanase: 102704215, 102707920, 102718196, 102718721, 102720994.
* (GlcA)2 (GlcN)1 (GlcNAc)1 (S)2 <=> (GlcA)2 (GlcNAc)2 (S)2. Acetyl-CoA + G13037 <=> CoA + G13038 (R07815, EC 2.3.1.78). Catalysed by heparan-alpha-glucosaminide N-acetyltransferase: 102704845, 102717199, 102722768.
* (GlcA)2 (GlcNAc)2 (S)2 <=> (GlcA)2 (GlcNAc)1 (S)2. G13038 + H2O <=> G13039 + N-Acetyl-D-glucosamine (R07816, EC 3.2.1.50). Catalysed by alpha-N-acetylglucosaminidase: 102704409, 102713544.
* 5-Carboxy-2-pentenoyl-CoA <=> (3S)-3-Hydroxyadipyl-CoA. 5-Carboxy-2-pentenoyl-CoA + H2O <=> (3S)-3-Hydroxyadipyl-CoA (R06942, EC 4.2.1.17). Catalysed by enoyl-CoA hydratase: 102702452.
* (3S)-3-Hydroxyadipyl-CoA <=> 3-Oxoadipyl-CoA. (3S)-3-Hydroxyadipyl-CoA + NAD+ <=> 3-Oxoadipyl-CoA + NADH + H+ (R06941, EC 1.1.1.157). Catalysed by 3-hydroxybutyryl-CoA dehydrogenase: 102708386.
* 3,4-Dihydroxy-L-phenylalanine <=> 4,5-seco-Dopa. 3,4-Dihydroxy-L-phenylalanine + Oxygen <=> 4,5-seco-Dopa (R08836, EC 1.13.11.-). Catalysed by 4,5-DOPA dioxygenase extradiol: 102707459.
* (2S,3R)-3-Hydroxybutane-1,2,3-tricarboxylate <=> Succinate. (2S,3R)-3-Hydroxybutane-1,2,3-tricarboxylate <=> Pyruvate + Succinate (R00409, EC 4.1.3.30). Catalysed by isocitrate/methylisocitrate lyase: 102709097.
* Oxaloacetate <=> Phosphoenolpyruvate. ATP + Oxaloacetate <=> ADP + Phosphoenolpyruvate + CO2 (R00341, EC 4.1.1.49). Catalysed by phosphoenolpyruvate carboxykinase (ATP): 102711015, 102714161.
* N-Acetyl-L-citrulline <=> L-Citrulline. N-Acetyl-L-citrulline + H2O <=> Acetate + L-Citrulline (R09107, EC 3.5.1.16). Catalysed by acetylornithine deacetylase: 102720678.
* Indoleglycerol phosphate <=> Indole. Indoleglycerol phosphate <=> Indole + D-Glyceraldehyde 3-phosphate (R02340, EC 4.1.2.8, 4.2.1.20). Catalysed by tryptophan synthase alpha chain: 102700254, 102719662; tryptophan synthase beta chain: 102707794; tryptophan synthase beta chain: 102705727; indole-3-glycerol-phosphate lyase: 102712344, 102719945.
* DIBOA <=> DIBOA-glucoside. UDP-glucose + DIBOA <=> UDP + DIBOA-glucoside (R07426, EC 2.4.1.202). Catalysed by UDP-glucosyltransferase BX8/BX9: 102699351, 102710606, 102716206, 107303362.
* Acetate <=> Acetyl-CoA. ATP + Acetate + CoA <=> AMP + Diphosphate + Acetyl-CoA (R00235, EC 6.2.1.1). Catalysed by acetyl-CoA synthetase: 102701889, 102703488; acetate/butyrate---CoA ligase: 102706996, 102720964.
* Formate + Tetrahydrofolate <=> 10-Formyltetrahydrofolate. Tetrahydrofolate + Formate + ATP <=> ADP + Orthophosphate + 10-Formyltetrahydrofolate (R00943, EC 6.3.4.3). Catalysed by formate--tetrahydrofolate ligase: 102701856.
* 5,10-Methylenetetrahydrofolate <=> 5-Methyltetrahydrofolate. 5-Methyltetrahydrofolate + NAD+ <=> 5,10-Methylenetetrahydrofolate + NADH + H+ (R07168, EC 1.5.1.54). Catalysed by methylenetetrahydrofolate reductase (NADH): 102705145.
* 2-Oxo-3-hydroxy-4-phosphobutanoate <=> O-Phospho-4-hydroxy-L-threonine. O-Phospho-4-hydroxy-L-threonine + 2-Oxoglutarate <=> 2-Oxo-3-hydroxy-4-phosphobutanoate + L-Glutamate (R05085, EC 2.6.1.52). Catalysed by phosphoserine aminotransferase: 102715193.
* Pyridoxine phosphate <=> Pyridoxal phosphate. Pyridoxine phosphate + Oxygen <=> Hydrogen peroxide + Pyridoxal phosphate (R00278, EC 1.4.3.5). Catalysed by pyridoxamine 5'-phosphate oxidase: 102710852.
* D-Glyceraldehyde 3-phosphate <=> 3-Phospho-D-glycerate. D-Glyceraldehyde 3-phosphate + NADP+ + H2O <=> 3-Phospho-D-glycerate + NADPH + H+ (R01058, EC 1.2.1.9). Catalysed by glyceraldehyde-3-phosphate dehydrogenase (NADP+): 102720168.
* 2-trans,6-trans-Farnesal <=> Farnesoic acid. 2-trans,6-trans-Farnesal + NAD+ + H2O <=> Farnesoic acid + NADH + H+ (R08146, EC 1.2.1.3). Catalysed by aldehyde dehydrogenase (NAD+): 102704156, 102706376, 102709054, 102711774, 102712051, 102712119, 102718507.
* Carbamoyl phosphate <=> N-Carbamoyl-L-aspartate. Carbamoyl phosphate + L-Aspartate <=> Orthophosphate + N-Carbamoyl-L-aspartate (R01397, EC 2.1.3.2). Catalysed by aspartate carbamoyltransferase catalytic subunit: 102704997.
* N-Carbamoyl-L-aspartate <=> (S)-Dihydroorotate. (S)-Dihydroorotate + H2O <=> N-Carbamoyl-L-aspartate (R01993, EC 3.5.2.3). Catalysed by dihydroorotase: 102710551.
* (S)-Dihydroorotate <=> Orotate. (S)-Dihydroorotate + Quinone <=> Orotate + Hydroquinone (R01868, EC 1.3.5.2). Catalysed by dihydroorotate dehydrogenase: 102704515.
* Orotate + 5-Phospho-alpha-D-ribose 1-diphosphate <=> Orotidine 5'-phosphate. Orotidine 5'-phosphate + Diphosphate <=> Orotate + 5-Phospho-alpha-D-ribose 1-diphosphate (R01870, EC 2.4.2.10). Catalysed by uridine monophosphate synthetase: 102701678, 107303477.
* Orotidine 5'-phosphate <=> UMP. Orotidine 5'-phosphate <=> UMP + CO2 (R00965, EC 4.1.1.23). Catalysed by uridine monophosphate synthetase: 102701678, 107303477.
* Starch <=> Maltodextrin. Starch + n H2O <=> (n+1) Maltodextrin (R11261, EC 3.2.1.68). Catalysed by isoamylase: 102700644, 102706106, 102721016.
* L-Threonine <=> 2-Oxobutanoate. L-Threonine <=> 2-Oxobutanoate + Ammonia (R00996, EC 4.3.1.19). Catalysed by threonine dehydratase: 102713809.
* L-Tyrosine <=> Tyramine. L-Tyrosine <=> Tyramine + CO2 (R00736, EC 4.1.1.28). Catalysed by aromatic-L-amino-acid/L-tryptophan decarboxylase: 102709875, 102711454, 102711724, 102717726.
* (2R)-3-Sulfolactate <=> 3-Sulfopyruvate. (2R)-3-Sulfolactate + NAD+ <=> 3-Sulfopyruvate + NADH + H+ (R07136, EC 1.1.1.37). Catalysed by malate dehydrogenase: 102703118, 102703924; malate dehydrogenase: 102702243, 102707349, 102709177, 102715412, 102715434, 102717505, 102722595.
* (E)-4-Hydroxyphenylacetaldoxime <=> (S)-4-Hydroxymandelonitrile. (E)-4-Hydroxyphenylacetaldehyde oxime + [Reduced NADPH---hemoprotein reductase] + Oxygen <=> (S)-4-Hydroxymandelonitrile + [Oxidized NADPH---hemoprotein reductase] + 2 H2O (R05728, EC 1.14.14.37). Catalysed by 4-hydroxyphenylacetaldehyde oxime monooxygenase: 102706930, 102707538.
* 8-Amino-7-(carboxyamino)nonanoate <=> Dethiobiotin. 8-Amino-7-(carboxyamino)nonanoate + ATP <=> Dethiobiotin + ADP + Orthophosphate (R12934, EC 6.3.3.3). Catalysed by bifunctional dethiobiotin synthetase / spermidine---8-amino-7-oxononanoate transaminase: 102716523.
* N-Acetyl-alpha-D-galactosamine 1-phosphate <=> UDP-N-acetyl-D-galactosamine. UTP + N-Acetyl-alpha-D-galactosamine 1-phosphate <=> Diphosphate + UDP-N-acetyl-D-galactosamine (R10183, EC 2.7.7.83). Catalysed by UDP-N-acetylglucosamine/UDP-N-acetylgalactosamine diphosphorylase: 102714456, 102718477.
* Testosterone <=> Dihydrotestosterone. Dihydrotestosterone + NADP+ <=> Testosterone + NADPH + H+ (R02497, EC 1.3.1.22). Catalysed by 3-oxo-5-alpha-steroid 4-dehydrogenase 3 / polyprenol reductase: 102708235.
* 1D-myo-Inositol 1,3,4-trisphosphate <=> D-myo-Inositol 3,4-bisphosphate. 1D-myo-Inositol 1,3,4-trisphosphate + H2O <=> D-myo-Inositol 3,4-bisphosphate + Orthophosphate (R03427, EC 3.1.3.57). Catalysed by 3'(2'), 5'-bisphosphate nucleotidase / inositol polyphosphate 1-phosphatase: 102699826, 102700102.
* 1D-myo-Inositol 3-phosphate <=> myo-Inositol. 1D-myo-Inositol 3-phosphate + H2O <=> myo-Inositol + Orthophosphate (R01187, EC 3.1.3.25). Catalysed by inositol-phosphate phosphatase / L-galactose 1-phosphate phosphatase: 102705514; inositol-phosphate phosphatase / L-galactose 1-phosphate phosphatase / histidinol-phosphatase: 102719163.
* L-Arginine <=> Agmatine. L-Arginine <=> Agmatine + CO2 (R00566, EC 4.1.1.19). Catalysed by arginine decarboxylase: 102700677, 102707319.
* N4-Acetylaminobutanal <=> 4-Acetamidobutanoate. N4-Acetylaminobutanal + NAD+ + H2O <=> 4-Acetamidobutanoate + NADH + H+ (R05050, EC 1.2.1.3). Catalysed by aldehyde dehydrogenase (NAD+): 102704156, 102706376, 102709054, 102711774, 102712051, 102712119, 102718507; aldehyde dehydrogenase family 7 member A1: 102721194.
* 5-Hydroxy-L-tryptophan <=> Serotonin. 5-Hydroxy-L-tryptophan <=> Serotonin + CO2 (R02701, EC 4.1.1.28). Catalysed by aromatic-L-amino-acid/L-tryptophan decarboxylase: 102709875, 102711454, 102711724, 102717726.
* 3,4-Dihydroxy-L-phenylalanine <=> Dopamine. 3,4-Dihydroxy-L-phenylalanine <=> Dopamine + CO2 (R02080, EC 4.1.1.28). Catalysed by aromatic-L-amino-acid/L-tryptophan decarboxylase: 102709875, 102711454, 102711724, 102717726.
* Adenylyl sulfate <=> 3'-Phosphoadenylyl sulfate. ATP + Adenylyl sulfate <=> ADP + 3'-Phosphoadenylyl sulfate (R00509, EC 2.7.1.25). Catalysed by adenylylsulfate kinase: 102701313, 102712551, 102719850, 107304916; 3'-phosphoadenosine 5'-phosphosulfate synthase: 102713996, 102720139.
* 2,5-Dioxopentanoate <=> 2-Oxoglutarate. 2,5-Dioxopentanoate + NADP+ + H2O <=> 2-Oxoglutarate + NADPH + H+ (R00264, EC 1.2.1.3). Catalysed by aldehyde dehydrogenase (NAD+): 102704156, 102706376, 102709054, 102711774, 102712051, 102712119, 102718507.
* GMP <=> Guanosine. GMP + H2O <=> Guanosine + Orthophosphate (R01227, EC 3.1.3.5). Catalysed by 5'/3'-nucleotidase: 102713705, 102721291.
* Canthaxanthin <=> Phoenicoxanthin. Canthaxanthin + 2 Reduced ferredoxin + H+ + Oxygen <=> Phoenicoxanthin + 2 Oxidized ferredoxin + H2O (R07568, EC 1.14.15.24). Catalysed by beta-carotene 3-hydroxylase: 102701304, 102710199, 102719474.
